One subsystem of AGORA 1.03 Laribacter hongkongensis HLHK9, a genome-scale metabolic model of Laribacter hongkongensis HLHK9: 19 reactions and 20 genes.

1. Aconitase, EC 4.2.1.3
   Citrate <=> Isocitrate  (cytosol)
   Genes: 557598.5.peg.2018 or 557598.5.peg.2020

2. aconitase (half-reaction B, Isocitrate hydro-lyase), EC 4.2.1.3
   cis-Aconitate + H2O <=> Isocitrate  (cytosol)
   Genes: (557598.5.peg.2020) or 557598.5.peg.2018

3. Isocitrate Dehydrogenase (NADP)
   Isocitrate + NADP+ => 2-Oxoglutarate + CO2 + NADPH  (cytosol)
   Genes: 557598.5.peg.358

4. 2-oxoglutarate dehydrogenase
   2-Oxoglutarate + H+ + Thiamine diphosphate => 3-Carboxy-1-hydroxypropyl-ThPP + CO2  (cytosol)
   Genes: 557598.5.peg.2268

5. 3-Carboxy-1-hydroxypropyl-ThPP:lipoamide
   3-Carboxy-1-hydroxypropyl-ThPP + lipoamide <=> S-Succinyldihydrolipoamide + Thiamine diphosphate  (cytosol)
   Genes: 557598.5.peg.2268

6. Isocitrate lyase, EC 4.1.3.1
   Isocitrate => glyoxylate + Succinate  (cytosol)
   Genes: 557598.5.peg.2564

7. succinate dehydrogenase, EC 1.3.5.1
   FAD + Succinate <=> FADH2 + Fumarate  (cytosol)
   Genes: 557598.5.peg.2273 or ((557598.5.peg.2198 or 557598.5.peg.2270) and (557598.5.peg.2271 or 557598.5.peg.2197)) or 557598.5.peg.2272

8. fumarate reductase
   Fumarate + Menaquinol 8 => Menaquinone 8 + Succinate  (cytosol)
   Genes: ((557598.5.peg.2198 or 557598.5.peg.2270) and (557598.5.peg.2271 or 557598.5.peg.2197)) or (557598.5.peg.2272 and 557598.5.peg.2273) or (557598.5.peg.2271 or 557598.5.peg.2197)

9. succinate dehydrogenase (irreversible)
   Ubiquinone-8 + Succinate => Fumarate + Ubiquinol-8  (cytosol)
   Genes: (557598.5.peg.2196 and 557598.5.peg.2197 and 557598.5.peg.2198) or (557598.5.peg.2270 and 557598.5.peg.2271 and 557598.5.peg.2272 and 557598.5.peg.2273)

10. fumarate reductase, EC 1.3.99.1
   2-Demethylmenaquinol 8 + Fumarate => 2-Demethylmenaquinone 8 + Succinate  (cytosol)
   Genes: ((557598.5.peg.2198 or 557598.5.peg.2270) and (557598.5.peg.2271 or 557598.5.peg.2197)) or (557598.5.peg.2271 or 557598.5.peg.2197) or (557598.5.peg.2272 and 557598.5.peg.2273)

11. succinyl-CoA synthetase (ADP-forming), EC 6.2.1.5
   ATP + CoA + Succinate <=> ADP + phosphate + Succinyl-CoA  (cytosol)
   Genes: 557598.5.peg.2263 and 557598.5.peg.2264

12. succinyl-CoA:enzyme N6-(dihydrolipoyl)lysine S-succinyltransferase, irreversible
   dihydrolipoamide + Succinyl-CoA => S-Succinyldihydrolipoamide + CoA  (cytosol)
   Genes: 557598.5.peg.2267

13. fumarate reductase
   Fumarate + Ubiquinol-8 => Ubiquinone-8 + Succinate  (cytosol)

14. Fumarase, EC 4.2.1.2
   Fumarate + H2O <=> (S)-malate(2-)  (cytosol)
   Genes: 557598.5.peg.2379 or 557598.5.peg.478

15. Malate Dehydrogenase, EC 1.1.1.299, 1.1.1.37
   (S)-malate(2-) + NAD+ <=> H+ + NADH + Oxaloacetate  (cytosol)
   Genes: 557598.5.peg.2275 or 557598.5.peg.714

16. Oxaloacetate synthase, reversible
   Citrate + CoA + H+ <=> Acetyl-CoA + H2O + Oxaloacetate  (cytosol)
   Genes: 557598.5.peg.2269

17. phosphoenolpyruvate carboxykinase, EC 4.1.1.49
   ATP + Oxaloacetate => ADP + CO2 + Phosphoenolpyruvate  (cytosol)

18. aconitase (half-reaction A, Citrate hydro-lyase), EC 4.2.1.3
   Citrate <=> cis-Aconitate + H2O  (cytosol)
   Genes: (557598.5.peg.2020) or 557598.5.peg.2018

19. succinate dehyrdogenase
   FADH2 + Ubiquinone-8 <=> FAD + Ubiquinol-8  (cytosol)
   Genes: ((557598.5.peg.2198 or 557598.5.peg.2270) and (557598.5.peg.2271 or 557598.5.peg.2197)) or 557598.5.peg.2273 or 557598.5.peg.2272

Genes: 557598.5.peg.2268, 557598.5.peg.2018, 557598.5.peg.2020, 557598.5.peg.2198, 557598.5.peg.2270, 557598.5.peg.2271, 557598.5.peg.2197, 557598.5.peg.2272, 557598.5.peg.2273, 557598.5.peg.2379, 557598.5.peg.478, 557598.5.peg.358, 557598.5.peg.2564, 557598.5.peg.2275, 557598.5.peg.714, 557598.5.peg.2269, 557598.5.peg.2196, 557598.5.peg.2263, 557598.5.peg.2264, 557598.5.peg.2267

Subsystem: Citric acid cycle